One subsystem of AGORA2 Enterococcus faecalis B2535, a genome-scale metabolic model of Enterococcus faecalis B2535, version 2.01: 3 reactions and 2 genes.

- (S)-2-Acetolactate + H+ => (R)-Acetoin + CO2 in the cytosol. acetolactate decarboxylase (EC 4.1.1.5), encoded by S9Y_RS10730.
- (R)-Acetoin + CoA + NAD+ <=> Acetaldehyde + Acetyl-CoA + H+ + NADH in the cytosol. acetoin dehydrogenase complex (EC 2.3.1.190), no gene assigned.
- ATP + Butyrate <=> ADP + Butanoyl phosphate in the cytosol. Butyrate kinase, reversible (EC 2.7.2.7), encoded by S9Y_RS12885.

Subsystem: Butanoate metabolism